Cardiolipin Biosynthesis CL(14:1(9Z)/14:1(11Z)/14:1(11Z)/18:1(9Z)) (SMP0009487, PW010345)

Organism: Saccharomyces cerevisiae
Category: Metabolite Pathway / Metabolic

Description
The biosynthesis of cardiolipin (CL) begins in the endoplasmic reticulum. Glycerone phosphate interacts with an NADPH resulting in the release of NADP and glycerol 3-phosphate. Glycerol 3-phosphate reacts with glycerol-3-phosphate O-acyltransferase resulting in the release of 1-acyl-sn-glycerol 3-phosphate (lysophosphatidic acid or LysoPA). The resulting compound reacts with an acyl-CoA via lysophosphatidate acyltransferase, resulting in the release of a phosphatidic acid (PA or 1,2-diacyl-sn-glycerol 3-phosphate). Phosphatidic acid is transported to the mitochondrial outer membrane. Once in, it gets transported into the mitochondrial inner membrane. The phosphatidic acid reacts with cytidine triphosphate through a phosphatidate cytidyltransferase resulting in the release of a CDP-diacylglycerol (CDP-DG). The resulting compound reacts with a glycerol 3-phosphate through a CDP-diacylglycerol-glycerol-3-phosphate 3-phosphatidyltransferase resulting in the release of cytidine monophosphate and phosphatidylglycerophosphate (PGP). PGP reacts with phosphatidylglycerophosphatase GEP4 resulting in the release of phosphatidylglycerol (PG). PG reacts with a CDP-DG through a cardiolipin synthase resulting in the release of CL and cytidine monophosphate. Cardiolipin remodelling begins with the removal of an acyl chain to form 1-monolysocardiolipin (1-MLCL) via the lipase Cld1p. This is followed by the enzyme Taz1p transferring an acyl chain from a phospholipid (e.g. phosphatidylcholine) to reform cardiolipin.

Steps
1. Hydrogen Ion + Glycerone phosphate + NADPH => NADP + Glycerol 3-phosphate
2. (2E)-Hexadecenoyl-CoA + Glycerol 3-phosphate => Coenzyme A + 1-palmitoylglycerol 3-phosphate; catalyst: Glycerol-3-phosphate O-acyltransferase (GPT2, SCT1)
3. Palmityl-CoA + 1-palmitoylglycerol 3-phosphate => Coenzyme A + PA(14:1(9Z)/14:1(11Z)); catalyst: oleoyl-CoA: lysophosphatidate acyltransferase (LOA1, ALE1, TGL4, SLC1, TGL5)
4. Transport: PA(14:1(9Z)/14:1(11Z)) [Endoplasmic Reticulum] => PA(14:1(9Z)/14:1(11Z)) [Mitochondrial Outer Membrane]; transporter: ERMES COMPLEX (MMM1, MDM12, MDM10, MDM34)
5. Transport: PA(14:1(9Z)/14:1(11Z)) [Mitochondrial Outer Membrane] => PA(14:1(9Z)/14:1(11Z)) [Inner Membrane]; transporter: Ups1/Mdm35p heterodimer (UPS1, MDM35)
6. Cytidine triphosphate + Hydrogen Ion + PA(14:1(9Z)/14:1(11Z)) => CDP-DG(14:1(9Z)/14:1(11Z)) + Pyrophosphate; catalyst: Phosphatidate cytidylyltransferase (CDS1, TAM41); EC 2.7.7.41
7. CDP-DG(14:1(9Z)/14:1(11Z)) + Glycerol 3-phosphate => Cytidine monophosphate + PGP(16:0/16:0) + Hydrogen Ion; catalyst: CDP-diacylglycerol--glycerol-3-phosphate 3-phosphatidyltransferase (PGS1); EC 2.7.8.5
8. Water + PGP(16:0/16:0) => PG(16:0/16:0) + Phosphate; catalyst: Phosphatidylglycerophosphatase GEP4, mitochondrial (GEP4); EC 3.1.3.27
9. PG(16:0/16:0) + CDP-DG(14:1(11Z)/18:1(9Z)) => Cytidine monophosphate + Hydrogen Ion + CL(14:1(9Z)/14:1(11Z)/14:1(11Z)/18:1(9Z)); catalyst: Cardiolipin synthase (CMP-forming) (CRD1); EC 2.7.8.41
10. CL(14:1(9Z)/14:1(11Z)/14:1(11Z)/18:1(9Z)) => CL(14:1(9Z)/14:1(11Z)/14:1(11Z)/18:1(9Z)) (the change is not specified)
11. CL(14:1(9Z)/14:1(11Z)/14:1(11Z)/18:1(9Z)) => 1-MLCL(0:0/16:0/16:0/16:0); catalyst: lipase Cldp1 (CENPK1137D_3078)
12. 1-MLCL(0:0/16:0/16:0/16:0) => 2-MLCL(16:0/16:0/16:0/0:0)
13. 2-MLCL(16:0/16:0/16:0/0:0) => 2-MLCL(16:0/16:0/16:0/0:0) (the change is not specified)
14. 2-MLCL(16:0/16:0/16:0/0:0) => CL(14:1(9Z)/14:1(11Z)/14:1(11Z)/18:1(9Z)); catalyst: transacylase Taz1p (CENPK1137D_1833)

Proteins
Glycerol-3-phosphate O-acyltransferase 2 (GPT2, P36148); Glycerol-3-phosphate O-acyltransferase 1 (SCT1, P32784); acyl-CoA:lyso-phospholipid acyltransferase (ALE1, Q08548); Probable 1-acyl-sn-glycerol-3-phosphate acyltransferase (SLC1, P33333); Lipase 4 (TGL4, P36165); Lysophosphatidic acid:oleoyl-CoA acyltransferase 1 (LOA1, Q06508); Lipase 5 (TGL5, Q12043); CDP-diacylglycerol--glycerol-3-phosphate 3-phosphatidyltransferase (PGS1, P25578); Phosphatidate cytidylyltransferase, mitochondrial (TAM41, P53230); Phosphatidylglycerophosphatase GEP4, mitochondrial (GEP4, P38812); Protein UPS1, mitochondrial (UPS1, Q05776); Mitochondrial distribution and morphology protein 34 (MDM34, P53083); Phosphatidate cytidylyltransferase (CDS1, P38221); Mitochondrial distribution and morphology protein 35 (MDM35, O60200); Maintenance of mitochondrial morphology protein 1 (MMM1, P41800); Mitochondrial distribution and morphology protein 10 (MDM10, P18409); Mitochondrial distribution and morphology protein 12 (MDM12, Q92328); Cardiolipin synthase (CMP-forming) (CRD1, Q07560); lipase Cldp1 (CENPK1137D_3078, N1P9W4); transacylase Taz1p (CENPK1137D_1833, N1NWI7)

Metabolites
(2E)-Hexadecenoyl-CoA; 1-MLCL(0:0/16:0/16:0/16:0); 1-palmitoylglycerol 3-phosphate; 2-MLCL(16:0/16:0/16:0/0:0); CDP-DG(14:1(11Z)/18:1(9Z)); CDP-DG(14:1(9Z)/14:1(11Z)); CL(14:1(9Z)/14:1(11Z)/14:1(11Z)/18:1(9Z)); Coenzyme A; Cytidine monophosphate; Cytidine triphosphate; Glycerol 3-phosphate; Glycerone phosphate; Hydrogen Ion; NADP; NADPH; PA(14:1(9Z)/14:1(11Z)); PG(16:0/16:0); PGP(16:0/16:0); Palmityl-CoA; Phosphate; Pyrophosphate; Water

References
PMID 8196651, PMID 7961476, PMID 15210723, PMID 7476212, PMID 8789261, PMID 9169874, PMID 11544256, PMID 8196765, PMID 24374639, PMID 7608137, PMID 1332308, PMID 8972579, PMID 8203164